Vitamin B6 metabolism in an organism or community that the file does not name
Subsystem of Pseudomonas_E_iridis_S37_bc32_testmultiplegenomes (TheMEMOLab/SalmonMicrobialGenomeAtlas_SMGA), a genome-scale metabolic model of an organism or community that the file does not name. It holds 13 reactions and 8 genes.

1. Erythrose 4-phosphate dehydrogenase (E4PD), EC 1.2.1.72
   D-Erythrose 4-phosphate + Water + Nicotinamide adenine dinucleotide <=> 4-Phospho-D-erythronate + 2 proton + Nicotinamide adenine dinucleotide - reduced  (cytosol)
   Genes: Pseudomonas_E_iridis_S37_bc32__testmultiplegenomes.RAST.CDS.5460

2. Erythronate 4-phosphate (4per) dehydrogenase (PERD), EC 1.1.1.290
   4-Phospho-D-erythronate + Nicotinamide adenine dinucleotide <=> proton + Nicotinamide adenine dinucleotide - reduced + 2-Oxo-3-hydroxy-4-phosphobutanoate  (cytosol)
   Genes: Pseudomonas_E_iridis_S37_bc32__testmultiplegenomes.RAST.CDS.1078

3. O-Phospho-4-hydroxy-L-threonine:2-oxoglutarate aminotransferase (OHPBAT), EC 2.6.1.52
   L-glutamate + 2-Oxo-3-hydroxy-4-phosphobutanoate <=> 2-Oxoglutarate + O-Phospho-4-hydroxy-L-threonine  (cytosol)
   Genes: Pseudomonas_E_iridis_S37_bc32__testmultiplegenomes.RAST.CDS.904

4. 4-Hydroxy-L-threonine synthase (4HTHRS), EC 4.2.3, 4.2.3.1
   Water + O-Phospho-4-hydroxy-L-threonine => 4-Hydroxy-L-threonine + hydrogenphosphate  (cytosol)
   Genes: Pseudomonas_E_iridis_S37_bc32__testmultiplegenomes.RAST.CDS.3880

5. NAD-dependent threonine 4-phosphate dehydrogenase (PHTHRDH)
   Nicotinamide adenine dinucleotide + O-Phospho-4-hydroxy-L-threonine <=> 2-Amino-3-oxo-4-phosphonooxybutyrate + proton + Nicotinamide adenine dinucleotide - reduced  (cytosol)
   Genes: Pseudomonas_E_iridis_S37_bc32__testmultiplegenomes.RAST.CDS.5587

6. 4-(phosphonooxy)threonine:NAD oxidoreductase (POTOR)
   Nicotinamide adenine dinucleotide + O-Phospho-4-hydroxy-L-threonine <=> 3-Amino-2-oxopropyl phosphate + Carbon dioxide + Nicotinamide adenine dinucleotide - reduced  (cytosol)
   Genes: Pseudomonas_E_iridis_S37_bc32__testmultiplegenomes.RAST.CDS.5587

7. pyridoxine 5-phosphate synthase (PDX5PSYN)
   3-Amino-2-oxopropyl phosphate + 1-deoxy-D-xylulose 5-phosphate => 2 Water + proton + Pyridoxine 5-phosphate + hydrogenphosphate  (cytosol)
   Genes: Pseudomonas_E_iridis_S37_bc32__testmultiplegenomes.RAST.CDS.3911

8. Pyridoxine 5-Phosphate Oxidase (PDX5PO)
   O2 + Pyridoxine 5-phosphate => Hydrogen peroxide + Pyridoxal 5-phosphate  (cytosol)
   Genes: Pseudomonas_E_iridis_S37_bc32__testmultiplegenomes.RAST.CDS.3671

9. pyridoxine 5-phosphate oxidase (anaerboic (PDX5PO2)
   Nicotinamide adenine dinucleotide + Pyridoxine 5-phosphate => proton + Nicotinamide adenine dinucleotide - reduced + Pyridoxal 5-phosphate  (cytosol)

10. Pyridoxamine Kinase (PYDAMK), EC 2.7.1.35
   ATP + Pyridoxamine => ADP + proton + Pyridoxamine 5-phosphate  (cytosol)
   Genes: Pseudomonas_E_iridis_S37_bc32__testmultiplegenomes.RAST.CDS.5036

11. Pyridoxamine 5-Phosphate Oxidase (PYAM5POr)
   Water + O2 + Pyridoxamine 5-phosphate => Hydrogen peroxide + Ammonium + Pyridoxal 5-phosphate  (cytosol)
   Genes: Pseudomonas_E_iridis_S37_bc32__testmultiplegenomes.RAST.CDS.3671

12. Pyridoxal Kinase (PYDXK), EC 2.7.1.35
   ATP + Pyridoxal => ADP + proton + Pyridoxal 5-phosphate  (cytosol)
   Genes: Pseudomonas_E_iridis_S37_bc32__testmultiplegenomes.RAST.CDS.5036

13. Pyridoxine Kinase (PYDXNK), EC 2.7.1.35
   ATP + Pyridoxine => ADP + proton + Pyridoxine 5-phosphate  (cytosol)
   Genes: Pseudomonas_E_iridis_S37_bc32__testmultiplegenomes.RAST.CDS.5036

Genes: Pseudomonas_E_iridis_S37_bc32__testmultiplegenomes.RAST.CDS.3880, Pseudomonas_E_iridis_S37_bc32__testmultiplegenomes.RAST.CDS.5460, Pseudomonas_E_iridis_S37_bc32__testmultiplegenomes.RAST.CDS.904, Pseudomonas_E_iridis_S37_bc32__testmultiplegenomes.RAST.CDS.3671, Pseudomonas_E_iridis_S37_bc32__testmultiplegenomes.RAST.CDS.3911, Pseudomonas_E_iridis_S37_bc32__testmultiplegenomes.RAST.CDS.1078, Pseudomonas_E_iridis_S37_bc32__testmultiplegenomes.RAST.CDS.5587, Pseudomonas_E_iridis_S37_bc32__testmultiplegenomes.RAST.CDS.5036